One subsystem of AGORA2 Klebsiella pneumoniae UHKPC05, a genome-scale metabolic model of Klebsiella pneumoniae UHKPC05, version 2.01: 10 reactions and 15 genes.
Reactions are grouped by the subsystem they have in other AGORA2 strains.

1. alpha-L-fucoside fucohydrolase
   alpha-L-Fucoside + H2O ⇌ L-fucose + alcohol  (cytoplasm)
   Genes: WP_002888696.1

2. CMP-N-acetylneuraminate:alpha-N-acetylneuraminyl-2,3-beta-D-galactoside alpha-2,8-N-acetylneuraminyltransferase
   CMP-N-acetyl-beta-neuraminate(2-) + alpha-N-acetylneuraminosyl-(2->3)-beta-D-galactosyl-(1->4)-beta-D-glucosylceramide(1-) ⇌ CMP + GD3 + H+  (cytoplasm)
   Genes: Y968_RS13535 or WP_004144656.1

3. CMP-N-acetylneuraminate:alpha-N-acetylneuraminyl-2,3-beta-D-galactoside alpha-2,8-N-acetylneuraminyltransferase
   alpha-N-Acetylneuraminyl-2,3-beta-D-galactosyl-R + CMP-N-acetyl-beta-neuraminate(2-) ⇌ alpha-N-Acetylneuraminyl-2,8-alpha-N-acetylneuraminyl-2,3-beta-D- galactosyl-R + CMP + H+  (cytoplasm)
   Genes: WP_004144656.1 or Y968_RS13535

4. Acylneuraminyl hydrolase
   N-acetylneuraminate + GT1b ⇌ GQ1 + H2O  (cytoplasm)
   Genes: WP_002912825.1 or WP_004151964.1 or Y968_RS05990 or Y968_RS05150

5. Acylneuraminyl hydrolase
   N-acetylneuraminate + D-galactosyl-N-acylsphingosine + H+ ⇌ N-Acetylneuraminyl-Galactosylceramide + H2O  (cytoplasm)
   Genes: WP_004151964.1 or Y968_RS05990 or WP_002912825.1 or Y968_RS05150

6. beta-D-mannoside mannohydrolase
   beta-D-Mannoside + H2O ⇌ D-Mannose + ROH  (cytoplasm)
   Genes: Y968_RS0127410

7. D-Glucoside glucohydrolase, EC 3.2.1.20, 3.2.1.22
   D-Glucoside + H2O ⇌ D-glucose + ROH  (cytoplasm)
   Genes: Y968_RS0127410

8. beta-L-galactose-1-phosphate phosphohydrolase
   D-galactopyranose 1-phosphate + H2O ⇌ L-Galactose + phosphate  (cytoplasm)
   Genes: WP_002911505.1

9. D-Galactosyl-N-acetyl-D-galactosaminyl-(N-acetylneuraminyl)-D- galactosyl-D-glucosylceramide galactohydrolase
   ganglioside GM1 + H2O ⇌ N-Acetyl-D-galactosaminyl-1,4-beta-N-acetylneuraminyl-2,3-alpha-D- galactosyl-1,4-beta-D-glucosylceramide + D-Galactose  (cytoplasm)
   Genes: Y968_RS26165 or Y968_RS13825 or WP_002892001.1 or Y968_RS20265

10. UDP-alpha-D-galactose:D-galactosyl-(1->4)-beta-D-glucosyl-R 3-beta-galactosyltransferase
   D-Galactosyl-1,4-beta-D-glucosyl-R + UDP-D-galactose(2-) ⇌ D-Galactosyl-1,3-beta-D-galactosyl-1,4-beta-D-glucosyl-R + H+ + UDP  (cytoplasm)
   Genes: WP_002889374.1 or Y968_RS12620

Subsystem: N-glycan degradation